A KEGG organism pathway
Organism: Fusarium venenatum (Eukaryotes > Fungi > Ascomycetes > Sordariomycetes)
Derived from the reference map by orthology, which does not show that the pathway is active here.

## Reaction sequence 1
(1) beta-D-Glucose 6-phosphate => D-Glucono-1,5-lactone 6-phosphate. beta-D-Glucose 6-phosphate + NADP+ <=> D-Glucono-1,5-lactone 6-phosphate + NADPH + H+ (R02736, EC 1.1.1.363, 1.1.1.49). Catalysed by glucose-6-phosphate 1-dehydrogenase: FVRRES_01569. Alternatively: beta-D-Glucose 6-phosphate + NAD+ <=> D-Glucono-1,5-lactone 6-phosphate + NADH + H+ (R10907, EC 1.1.1.363). Catalysed by glucose-6-phosphate 1-dehydrogenase: FVRRES_01569.
(2) D-Glucono-1,5-lactone 6-phosphate => 6-Phospho-D-gluconate. D-Glucono-1,5-lactone 6-phosphate + H2O <=> 6-Phospho-D-gluconate (R02035, EC 3.1.1.31). Catalysed by 6-phosphogluconolactonase: FVRRES_11794.
(3) 6-Phospho-D-gluconate => D-Ribulose 5-phosphate. 6-Phospho-D-gluconate + NADP+ <=> D-Ribulose 5-phosphate + CO2 + NADPH + H+ (R01528, EC 1.1.1.44). Catalysed by 6-phosphogluconate dehydrogenase: FVRRES_01383, FVRRES_05949. Alternatively: 6-Phospho-D-gluconate + NAD+ <=> D-Ribulose 5-phosphate + CO2 + NADH + H+ (R10221, EC 1.1.1.343). Catalysed by 6-phosphogluconate dehydrogenase: FVRRES_01383, FVRRES_05949.
(4) D-Ribulose 5-phosphate <=> D-Xylulose 5-phosphate (R01529, EC 5.1.3.1). Catalysed by ribulose-phosphate 3-epimerase: FVRRES_00765.
(5) From the product of step 3: D-Ribulose 5-phosphate <=> D-Ribose 5-phosphate. D-Ribose 5-phosphate <=> D-Ribulose 5-phosphate (R01056, EC 5.3.1.6). Catalysed by ribose 5-phosphate isomerase A: FVRRES_02895.
(6) D-Ribose 5-phosphate + D-Xylulose 5-phosphate <=> Sedoheptulose 7-phosphate + D-Glyceraldehyde 3-phosphate. Sedoheptulose 7-phosphate + D-Glyceraldehyde 3-phosphate <=> D-Ribose 5-phosphate + D-Xylulose 5-phosphate (R01641, EC 2.2.1.1). Catalysed by transketolase: FVRRES_03409.
(7) Sedoheptulose 7-phosphate + D-Glyceraldehyde 3-phosphate <=> D-Erythrose 4-phosphate + D-Fructose 6-phosphate (R08575, EC 2.2.1.2). Catalysed by transaldolase: FVRRES_05366, FVRRES_06256.
(8) D-Erythrose 4-phosphate + D-Xylulose 5-phosphate <=> D-Fructose 6-phosphate + D-Glyceraldehyde 3-phosphate. D-Fructose 6-phosphate + D-Glyceraldehyde 3-phosphate <=> D-Erythrose 4-phosphate + D-Xylulose 5-phosphate (R01067, EC 2.2.1.1). Catalysed by transketolase: FVRRES_03409.
(9) D-Fructose 6-phosphate <=> alpha-D-Glucose 6-phosphate. alpha-D-Glucose 6-phosphate <=> D-Fructose 6-phosphate (R13199, EC 5.3.1.9). Catalysed by glucose-6-phosphate isomerase: FVRRES_09411.
(10) alpha-D-Glucose 6-phosphate <=> beta-D-Glucose 6-phosphate (R02739, EC 5.3.1.9). Catalysed by glucose-6-phosphate isomerase: FVRRES_09411.

## Reaction sequence 2
(1) alpha-D-Glucose => alpha-D-Glucose 6-phosphate. ATP + alpha-D-Glucose <=> ADP + alpha-D-Glucose 6-phosphate (R01786, EC 2.7.1.1). Catalysed by hexokinase: FVRRES_00672, FVRRES_04998, FVRRES_05421, FVRRES_05920, FVRRES_12655.
(2) alpha-D-Glucose 6-phosphate <=> D-Fructose 6-phosphate. Reaction R13199 (FVRRES_09411), as in step 9 of reaction sequence 1.
(3) D-Fructose 6-phosphate => D-Fructose 1,6-bisphosphate. ATP + D-Fructose 6-phosphate <=> ADP + D-Fructose 1,6-bisphosphate (R00756, EC 2.7.1.11). Catalysed by 6-phosphofructokinase 1: FVRRES_13290.
(4) D-Fructose 1,6-bisphosphate <=> Glycerone phosphate + D-Glyceraldehyde 3-phosphate (R01068, EC 4.1.2.13). Catalysed by fructose-bisphosphate aldolase, class II: FVRRES_03226, FVRRES_04524.
(5) Glycerone phosphate <=> D-Glyceraldehyde 3-phosphate. D-Glyceraldehyde 3-phosphate <=> Glycerone phosphate (R01015, EC 5.3.1.1). Catalysed by triosephosphate isomerase (TIM): FVRRES_11419.
(6) D-Glyceraldehyde 3-phosphate <=> 3-Phospho-D-glyceroyl phosphate. D-Glyceraldehyde 3-phosphate + Orthophosphate + NAD+ <=> 3-Phospho-D-glyceroyl phosphate + NADH + H+ (R01061, EC 1.2.1.12). Catalysed by glyceraldehyde 3-phosphate dehydrogenase (phosphorylating): FVRRES_09878.
(7) 3-Phospho-D-glyceroyl phosphate <=> 3-Phospho-D-glycerate. ATP + 3-Phospho-D-glycerate <=> ADP + 3-Phospho-D-glyceroyl phosphate (R01512, EC 2.7.2.3). Catalysed by phosphoglycerate kinase: FVRRES_07027.
(8) 3-Phospho-D-glycerate <=> 2-Phospho-D-glycerate. 2-Phospho-D-glycerate <=> 3-Phospho-D-glycerate (R01518, EC 5.4.2.12). Catalysed by 2,3-bisphosphoglycerate-independent phosphoglycerate mutase: FVRRES_09640.
(9) 2-Phospho-D-glycerate <=> Phosphoenolpyruvate. 2-Phospho-D-glycerate <=> Phosphoenolpyruvate + H2O (R00658, EC 4.2.1.11). Catalysed by enolase 1/2/3: FVRRES_01650.
(10) Phosphoenolpyruvate => Pyruvate. ATP + Pyruvate <=> ADP + Phosphoenolpyruvate (R00200, EC 2.7.1.40). Catalysed by pyruvate kinase: FVRRES_12355.

## Reaction sequence 3
(1) Acetyl-CoA + Oxaloacetate <=> Citrate. Citrate + CoA <=> Acetyl-CoA + H2O + Oxaloacetate (R00351, EC 2.3.3.1). Catalysed by citrate synthase: FVRRES_01734, FVRRES_02751.
(2) Citrate => Isocitrate. Citrate <=> cis-Aconitate + H2O (R01325, EC 4.2.1.3). Catalysed by aconitate hydratase: FVRRES_04153, FVRRES_12812, FVRRES_13786. Then: Isocitrate <=> cis-Aconitate + H2O (R01900, EC 4.2.1.3). Catalysed by aconitate hydratase: FVRRES_04153, FVRRES_12812, FVRRES_13786. Alternatively: Citrate <=> Isocitrate (R01324, EC 4.2.1.3). Catalysed by aconitate hydratase: FVRRES_04153, FVRRES_12812, FVRRES_13786.
(3) Isocitrate => 2-Oxoglutarate. Isocitrate + NADP+ <=> Oxalosuccinate + NADPH + H+ (R01899, EC 1.1.1.42). Catalysed by isocitrate dehydrogenase: FVRRES_03800. Then: Oxalosuccinate <=> 2-Oxoglutarate + CO2 (R00268, EC 1.1.1.42). Catalysed by isocitrate dehydrogenase: FVRRES_03800. Alternatively: Isocitrate + NADP+ <=> 2-Oxoglutarate + CO2 + NADPH + H+ (R00267, EC 1.1.1.42). Catalysed by isocitrate dehydrogenase: FVRRES_03800. Alternatively: Isocitrate + NAD+ <=> 2-Oxoglutarate + CO2 + NADH + H+ (R00709, EC 1.1.1.41). Catalysed by isocitrate dehydrogenase (NAD+): FVRRES_09289, FVRRES_13146.
(4) 2-Oxoglutarate + Enzyme N6-(lipoyl)lysine => [Dihydrolipoyllysine-residue succinyltransferase] S-succinyldihydrolipoyllysine. 2-Oxoglutarate + Thiamin diphosphate <=> 3-Carboxy-1-hydroxypropyl-ThPP + CO2 (R00621, EC 1.2.4.2). Catalysed by 2-oxoglutarate dehydrogenase E1 component: FVRRES_07396. Then: 3-Carboxy-1-hydroxypropyl-ThPP + Enzyme N6-(lipoyl)lysine <=> [Dihydrolipoyllysine-residue succinyltransferase] S-succinyldihydrolipoyllysine + Thiamin diphosphate (R03316, EC 1.2.4.2). Catalysed by 2-oxoglutarate dehydrogenase E1 component: FVRRES_07396. Alternatively: 2-Oxoglutarate + Enzyme N6-(lipoyl)lysine <=> [Dihydrolipoyllysine-residue succinyltransferase] S-succinyldihydrolipoyllysine + CO2 (R01700, EC 1.2.4.2). Catalysed by 2-oxoglutarate dehydrogenase E1 component: FVRRES_07396.
(5) [Dihydrolipoyllysine-residue succinyltransferase] S-succinyldihydrolipoyllysine => Succinyl-CoA + Enzyme N6-(dihydrolipoyl)lysine. Succinyl-CoA + Enzyme N6-(dihydrolipoyl)lysine <=> CoA + [Dihydrolipoyllysine-residue succinyltransferase] S-succinyldihydrolipoyllysine (R02570, EC 2.3.1.61). Catalysed by 2-oxoglutarate dehydrogenase E2 component (dihydrolipoamide succinyltransferase): FVRRES_10330, FVRRES_12831.
(6) Enzyme N6-(dihydrolipoyl)lysine => Enzyme N6-(lipoyl)lysine. Enzyme N6-(dihydrolipoyl)lysine + NAD+ <=> Enzyme N6-(lipoyl)lysine + NADH + H+ (R07618, EC 1.8.1.4). Catalysed by dihydrolipoyl dehydrogenase: FVRRES_12853.
(7) Succinyl-CoA <=> Succinate. GTP + Succinate + CoA <=> GDP + Orthophosphate + Succinyl-CoA (R00432, EC 6.2.1.4). Catalysed by succinyl-CoA synthetase alpha subunit: FVRRES_02406, FVRRES_12743; succinyl-CoA synthetase beta subunit: FVRRES_10256, FVRRES_12746. Alternatively: ITP + Succinate + CoA <=> IDP + Orthophosphate + Succinyl-CoA (R00727, EC 6.2.1.4). Catalysed by succinyl-CoA synthetase alpha subunit: FVRRES_02406, FVRRES_12743; succinyl-CoA synthetase beta subunit: FVRRES_10256, FVRRES_12746.
(8) Succinate <=> Fumarate. Quinone + Succinate <=> Hydroquinone + Fumarate (R02164, EC 1.3.5.1). Catalysed by succinate dehydrogenase (ubiquinone) flavoprotein subunit: FVRRES_12174; succinate dehydrogenase (ubiquinone) iron-sulfur subunit: FVRRES_08598; succinate dehydrogenase (ubiquinone) cytochrome b560 subunit: FVRRES_02353, FVRRES_13835; succinate dehydrogenase (ubiquinone) membrane anchor subunit: FVRRES_00947.
(9) Fumarate <=> (S)-Malate. (S)-Malate <=> Fumarate + H2O (R01082, EC 4.2.1.2). Catalysed by fumarate hydratase, class II: FVRRES_04690, FVRRES_05354.
(10) (S)-Malate <=> Oxaloacetate. (S)-Malate + NAD+ <=> Oxaloacetate + NADH + H+ (R00342, EC 1.1.1.37). Catalysed by malate dehydrogenase: FVRRES_02870, FVRRES_02923.

## Reaction sequence 4
(1) Propanoyl-CoA => Propenoyl-CoA. Propanoyl-CoA + Oxygen <=> Propenoyl-CoA + Hydrogen peroxide (R12356, EC 1.3.3.6). Catalysed by acyl-CoA oxidase: FVRRES_02690.
(2) Propenoyl-CoA => 3-Hydroxypropionyl-CoA. 3-Hydroxypropionyl-CoA <=> Propenoyl-CoA + H2O (R03045, EC 4.2.1.17, 4.2.1.-). Catalysed by enoyl-CoA hydratase: FVRRES_06180, FVRRES_10777; multifunctional beta-oxidation protein: FVRRES_13073.
(3) 3-Hydroxypropionyl-CoA => 3-Hydroxypropanoate. 3-Hydroxypropanoate + CoA <=> 3-Hydroxypropionyl-CoA + H2O (R03158, EC 3.1.2.4). Catalysed by 3-hydroxyisobutyryl-CoA hydrolase: FVRRES_11780.
(4) 3-Hydroxypropanoate => 3-Oxopropanoate. 3-Hydroxypropanoate + NAD+ <=> 3-Oxopropanoate + NADH + H+ (R01608, EC 1.1.1.59). Catalysed by 3-hydroxyisobutyrate/3-hydroxypropionate dehydrogenase: FVRRES_04544, FVRRES_08081, FVRRES_08977.
(5) 3-Oxopropanoate => Acetyl-CoA. 3-Oxopropanoate + CoA + NAD+ <=> Acetyl-CoA + CO2 + NADH + H+ (R00705, EC 1.2.1.18, 1.2.1.27). Catalysed by malonate-semialdehyde dehydrogenase (acetylating) / methylmalonate-semialdehyde dehydrogenase: FVRRES_00660, FVRRES_02165. Alternatively: 3-Oxopropanoate + CoA + NADP+ <=> Acetyl-CoA + CO2 + NADPH + H+ (R00706, EC 1.2.1.18). Catalysed by malonate-semialdehyde dehydrogenase (acetylating) / methylmalonate-semialdehyde dehydrogenase: FVRRES_00660, FVRRES_02165.

## Reaction sequence 5
(1) Formaldehyde => Glycerone. D-Xylulose 5-phosphate + Formaldehyde <=> D-Glyceraldehyde 3-phosphate + Glycerone (R01440, EC 2.2.1.3). Catalysed by dihydroxyacetone synthase: FVRRES_07111.
(2) Glycerone => Glycerone phosphate. ATP + Glycerone <=> ADP + Glycerone phosphate (R01011, EC 2.7.1.29). Catalysed by triose/dihydroxyacetone kinase / FAD-AMP lyase (cyclizing): FVRRES_11778.
(3) Glycerone phosphate <=> D-Fructose 1,6-bisphosphate. Reaction R01068 (FVRRES_03226, FVRRES_04524), as in step 4 of reaction sequence 2.
(4) D-Fructose 1,6-bisphosphate => D-Fructose 6-phosphate. D-Fructose 1,6-bisphosphate + H2O <=> D-Fructose 6-phosphate + Orthophosphate (R00762, EC 3.1.3.11). Catalysed by fructose-1,6-bisphosphatase I: FVRRES_13496.

## Reaction sequence 6
(1) Acetyl-CoA + Oxaloacetate <=> Citrate. Reaction R00351 (FVRRES_01734, FVRRES_02751), as in step 1 of reaction sequence 3.
(2) Citrate => cis-Aconitate. Reaction R01325 (FVRRES_04153, FVRRES_12812, FVRRES_13786), as in step 2 of reaction sequence 3.
(3) cis-Aconitate => Isocitrate. Reaction R01900 (FVRRES_04153, FVRRES_12812, FVRRES_13786), as in step 2 of reaction sequence 3.
(4) Isocitrate => Glyoxylate. Isocitrate <=> Succinate + Glyoxylate (R00479, EC 4.1.3.1). Catalysed by isocitrate/methylisocitrate lyase: FVRRES_00303, FVRRES_03293.
(5) Acetyl-CoA + Glyoxylate <=> (S)-Malate. (S)-Malate + CoA <=> Acetyl-CoA + H2O + Glyoxylate (R00472, EC 2.3.3.9). Catalysed by malate synthase: FVRRES_05338.
(6) (S)-Malate <=> Oxaloacetate. Reaction R00342 (FVRRES_02870, FVRRES_02923), as in step 10 of reaction sequence 3.

## Reaction sequence 7
(1) Glycine + Lipoylprotein <=> [Protein]-S8-aminomethyldihydrolipoyllysine + CO2 (R03425, EC 1.4.4.2). Catalysed by glycine cleavage system P protein (glycine dehydrogenase): FVRRES_04943.
(2) [Protein]-S8-aminomethyldihydrolipoyllysine + Tetrahydrofolate <=> Dihydrolipoylprotein + 5,10-Methylenetetrahydrofolate + Ammonia (R04125, EC 2.1.2.10). Catalysed by glycine cleavage system T protein (aminomethyltransferase): FVRRES_01425.
(3) Dihydrolipoylprotein => Lipoylprotein. Dihydrolipoylprotein + NAD+ <=> Lipoylprotein + NADH + H+ (R03815, EC 1.8.1.4). Catalysed by dihydrolipoyl dehydrogenase: FVRRES_12853.
(4) From the substrate of step 2: Glycine + Tetrahydrofolate => Ammonia + 5,10-Methylenetetrahydrofolate. Glycine + Tetrahydrofolate + NAD+ <=> 5,10-Methylenetetrahydrofolate + Ammonia + CO2 + NADH + H+ (R01221, EC 1.4.1.27). Catalysed by glycine cleavage system P protein (glycine dehydrogenase): FVRRES_04943; dihydrolipoyl dehydrogenase: FVRRES_12853; glycine cleavage system T protein (aminomethyltransferase): FVRRES_01425; glycine cleavage system H protein: FVRRES_04942, FVRRES_13893.

## Reaction sequence 8
(1) 3-Phospho-D-glycerate => 3-Phosphonooxypyruvate. 3-Phospho-D-glycerate + NAD+ <=> 3-Phosphonooxypyruvate + NADH + H+ (R01513, EC 1.1.1.95). Catalysed by D-3-phosphoglycerate dehydrogenase / 2-oxoglutarate reductase: FVRRES_12299, FVRRES_13261.
(2) 3-Phosphonooxypyruvate => O-Phospho-L-serine. O-Phospho-L-serine + 2-Oxoglutarate <=> 3-Phosphonooxypyruvate + L-Glutamate (R04173, EC 2.6.1.52). Catalysed by phosphoserine aminotransferase: FVRRES_09046.
(3) O-Phospho-L-serine => L-Serine. O-Phospho-L-serine + H2O <=> L-Serine + Orthophosphate (R00582, EC 3.1.3.3). Catalysed by phosphoserine phosphatase: FVRRES_05139.

## Reaction sequence 9 (genes listed for only part of it)
(1) CO2 + D-Ribulose 1,5-bisphosphate => 3-Phospho-D-glycerate. Reaction R00024. No gene is listed for this step.
(2) 3-Phospho-D-glycerate <=> 3-Phospho-D-glyceroyl phosphate. Reaction R01512 (FVRRES_07027), as in step 7 of reaction sequence 2.
(3) 3-Phospho-D-glyceroyl phosphate <=> D-Glyceraldehyde 3-phosphate. Reaction R01061 (FVRRES_09878), as in step 6 of reaction sequence 2.
(4) D-Glyceraldehyde 3-phosphate <=> Glycerone phosphate. Reaction R01015 (FVRRES_11419), as in step 5 of reaction sequence 2.
(5) D-Glyceraldehyde 3-phosphate + Glycerone phosphate <=> D-Fructose 1,6-bisphosphate. Reaction R01068 (FVRRES_03226, FVRRES_04524), as in step 4 of reaction sequence 2.
(6) D-Fructose 1,6-bisphosphate => D-Fructose 6-phosphate. Reaction R00762 (FVRRES_13496), as in step 4 of reaction sequence 5.
(7) D-Fructose 6-phosphate + D-Glyceraldehyde 3-phosphate <=> D-Erythrose 4-phosphate + D-Xylulose 5-phosphate. Reaction R01067 (FVRRES_03409), as in step 8 of reaction sequence 1.
(8) D-Erythrose 4-phosphate + Glycerone phosphate => Sedoheptulose 1,7-bisphosphate. Sedoheptulose 1,7-bisphosphate <=> Glycerone phosphate + D-Erythrose 4-phosphate (R01829, EC 4.1.2.13). Catalysed by fructose-bisphosphate aldolase, class II: FVRRES_03226, FVRRES_04524.
(9) From the product of step 7: D-Erythrose 4-phosphate + D-Fructose 6-phosphate <=> Sedoheptulose 7-phosphate + D-Glyceraldehyde 3-phosphate. Reaction R08575 (FVRRES_05366, FVRRES_06256), as in step 7 of reaction sequence 1.
(10) From the product of step 8: Sedoheptulose 1,7-bisphosphate => Sedoheptulose 7-phosphate. Sedoheptulose 1,7-bisphosphate + H2O <=> Sedoheptulose 7-phosphate + Orthophosphate (R01845, EC 3.1.3.37). Catalysed by sedoheptulose-bisphosphatase: FVRRES_06046.
(11) Sedoheptulose 7-phosphate + D-Glyceraldehyde 3-phosphate <=> D-Ribose 5-phosphate + D-Xylulose 5-phosphate. Reaction R01641 (FVRRES_03409), as in step 6 of reaction sequence 1.
(12) D-Ribose 5-phosphate <=> D-Ribulose 5-phosphate. Reaction R01056 (FVRRES_02895), as in step 5 of reaction sequence 1.
(13) From the product of step 11: D-Xylulose 5-phosphate <=> D-Ribulose 5-phosphate. Reaction R01529 (FVRRES_00765), as in step 4 of reaction sequence 1.
(14) D-Ribulose 5-phosphate => D-Ribulose 1,5-bisphosphate. Reaction R01523. No gene is listed for this step.

## Reaction sequence 10 (genes listed for only part of it)
(1) D-Ribulose 1,5-bisphosphate => 2-Phosphoglycolate + 3-Phospho-D-glycerate. Reaction R03140. No gene is listed for this step.
(2) 2-Phosphoglycolate => Glycolate. Reaction R01334. No gene is listed for this step.
(3) Glycolate + Oxygen => Glyoxylate + Hydrogen peroxide. Reaction R00475. No gene is listed for this step.
(4) Hydrogen peroxide => Oxygen. 2 Hydrogen peroxide <=> Oxygen + 2 H2O (R00009, EC 1.11.1.6). Catalysed by catalase: FVRRES_02606, FVRRES_09239, FVRRES_11242, FVRRES_11291, FVRRES_11466.
(5) From the product of step 3: Glyoxylate + L-Glutamate => 2-Oxoglutarate + Glycine. Glycine + 2-Oxoglutarate <=> Glyoxylate + L-Glutamate (R00372, EC 2.6.1.44). Catalysed by alanine-glyoxylate transaminase / serine-glyoxylate transaminase / serine-pyruvate transaminase: FVRRES_10268.
- Alternative to step 5: Glyoxylate => Glycine. L-Alanine + Glyoxylate <=> Pyruvate + Glycine (R00369, EC 2.6.1.44). Catalysed by alanine-glyoxylate transaminase / serine-glyoxylate transaminase / serine-pyruvate transaminase: FVRRES_10268.
(6) Glycine => L-Serine. 5,10-Methylenetetrahydrofolate + Glycine + H2O <=> Tetrahydrofolate + L-Serine (R00945, EC 2.1.2.1). Catalysed by glycine hydroxymethyltransferase: FVRRES_03267, FVRRES_04941, FVRRES_09917.
(7) L-Serine + Glyoxylate <=> Hydroxypyruvate + Glycine (R00588, EC 2.6.1.45). Catalysed by alanine-glyoxylate transaminase / serine-glyoxylate transaminase / serine-pyruvate transaminase: FVRRES_10268.
(8) Hydroxypyruvate => D-Glycerate. Reaction R01388 or R01392. No gene is listed for this step.
(9) D-Glycerate => 3-Phospho-D-glycerate. ATP + D-Glycerate <=> ADP + 3-Phospho-D-glycerate (R01514, EC 2.7.1.31). Catalysed by D-glycerate 3-kinase: FVRRES_13072, FVRRES_13415.
(10) From the product of step 7: Glycine => Ammonia. Reaction R01221 (FVRRES_04943, FVRRES_12853, FVRRES_01425, FVRRES_04942, FVRRES_13893), as in step 4 of reaction sequence 7.

## Reaction sequence 11 (genes listed for only part of it)
(1) Phosphoenolpyruvate => Oxaloacetate. Reaction R00345. No gene is listed for this step.
(2) Oxaloacetate <=> L-Aspartate. L-Aspartate + 2-Oxoglutarate <=> Oxaloacetate + L-Glutamate (R00355, EC 2.6.1.1). Catalysed by aspartate aminotransferase, cytoplasmic: FVRRES_04530, FVRRES_10517, FVRRES_10908, FVRRES_11072, FVRRES_12971; aspartate aminotransferase, mitochondrial: FVRRES_10103.
(3) L-Aspartate <=> Oxaloacetate. Reaction R00355 (FVRRES_04530, FVRRES_10517, FVRRES_10908, FVRRES_11072, FVRRES_12971, FVRRES_10103), as in step 2 of reaction sequence 11.
(4) Oxaloacetate <=> (S)-Malate. Reaction R00342 (FVRRES_02870, FVRRES_02923), as in step 10 of reaction sequence 3.
(5) (S)-Malate <=> Pyruvate. (S)-Malate + NAD+ <=> Pyruvate + CO2 + NADH + H+ (R00214, EC 1.1.1.38). Catalysed by malate dehydrogenase (oxaloacetate-decarboxylating): FVRRES_01014.
(6) Pyruvate <=> L-Alanine. L-Alanine + 2-Oxoglutarate <=> Pyruvate + L-Glutamate (R00258, EC 2.6.1.2). Catalysed by alanine transaminase: FVRRES_05044.
(7) L-Alanine <=> Pyruvate. Reaction R00258 (FVRRES_05044), as in step 6 of reaction sequence 11.
(8) Pyruvate => Phosphoenolpyruvate. Reaction R00206. No gene is listed for this step.

## Further reactions
- Crotonoyl-CoA <=> (S)-3-Hydroxybutanoyl-CoA. (S)-3-Hydroxybutanoyl-CoA <=> Crotonoyl-CoA + H2O (R03026, EC 4.2.1.17). Catalysed by enoyl-CoA hydratase: FVRRES_06180, FVRRES_10777.
- Acetoacetyl-CoA <=> Acetyl-CoA. 2 Acetyl-CoA <=> CoA + Acetoacetyl-CoA (R00238, EC 2.3.1.9). Catalysed by acetyl-CoA C-acetyltransferase: FVRRES_09208, FVRRES_13446.
- Pyruvate => Phosphoenolpyruvate. ATP + Pyruvate + H2O <=> AMP + Phosphoenolpyruvate + Orthophosphate (R00199, EC 2.7.9.2). Catalysed by pyruvate, water dikinase: FVRRES_12507.
- Pyruvate => Oxaloacetate. ATP + Pyruvate + HCO3- <=> ADP + Orthophosphate + Oxaloacetate (R00344, EC 6.4.1.1). Catalysed by pyruvate carboxylase: FVRRES_11845.
- Acetate <=> Acetyl phosphate. ATP + Acetate <=> ADP + Acetyl phosphate (R00315, EC 2.7.2.1). Catalysed by acetate kinase: FVRRES_01588.
- Acetate => Acetyl-CoA. ATP + Acetate + CoA <=> AMP + Diphosphate + Acetyl-CoA (R00235, EC 6.2.1.1). Catalysed by acetyl-CoA synthetase: FVRRES_00478, FVRRES_02088.
- Oxaloacetate => Phosphoenolpyruvate. ATP + Oxaloacetate <=> ADP + Phosphoenolpyruvate + CO2 (R00341, EC 4.1.1.49). Catalysed by phosphoenolpyruvate carboxykinase (ATP): FVRRES_05223.
- (S)-Malate <=> Pyruvate + CO2. (S)-Malate + NADP+ <=> Pyruvate + CO2 + NADPH + H+ (R00216, EC 1.1.1.40). Catalysed by malate dehydrogenase (oxaloacetate-decarboxylating)(NADP+): FVRRES_11986.
- O-Acetyl-L-serine + Hydrogen sulfide => L-Cysteine. O-Acetyl-L-serine + Hydrogen sulfide <=> L-Cysteine + Acetate (R00897, EC 2.5.1.47). Catalysed by cysteine synthase: FVRRES_01133, FVRRES_12085; O-acetylhomoserine/O-acetylserine sulfhydrylase: FVRRES_01728.
- D-Ribose 5-phosphate <=> 5-Phospho-alpha-D-ribose 1-diphosphate. ATP + D-Ribose 5-phosphate <=> AMP + 5-Phospho-alpha-D-ribose 1-diphosphate (R01049, EC 2.7.6.1). Catalysed by ribose-phosphate pyrophosphokinase: FVRRES_07339, FVRRES_10210, FVRRES_13474.
- 2-Methylcitrate => (Z)-But-2-ene-1,2,3-tricarboxylate. 2-Methylcitrate <=> (Z)-But-2-ene-1,2,3-tricarboxylate + H2O (R04424, EC 4.2.1.79). Catalysed by 2-methylcitrate dehydratase: FVRRES_05510.
- Pyruvate => Acetyl-CoA. Pyruvate + CoA + NAD+ <=> Acetyl-CoA + CO2 + NADH + H+ (R00209, EC 1.2.1.104). Catalysed by pyruvate dehydrogenase E1 component subunit alpha: FVRRES_08772; pyruvate dehydrogenase E1 component subunit beta: FVRRES_05660; dihydrolipoyl dehydrogenase: FVRRES_12853; pyruvate dehydrogenase E2 component (dihydrolipoyllysine-residue acetyltransferase): FVRRES_07234.
- Butanoyl-CoA => Crotonoyl-CoA. Butanoyl-CoA + FAD <=> FADH2 + Crotonoyl-CoA (R01175, EC 1.3.3.6). Catalysed by acyl-CoA oxidase: FVRRES_02690.
- (S)-3-Hydroxybutanoyl-CoA <=> Acetoacetyl-CoA. (S)-3-Hydroxybutanoyl-CoA + NADP+ <=> Acetoacetyl-CoA + NADPH + H+ (R01976, EC 1.1.1.157). Catalysed by 3-hydroxybutyryl-CoA dehydrogenase: FVRRES_11555.
- 2-Oxoglutarate => Succinyl-CoA. 2-Oxoglutarate + CoA + NAD+ <=> Succinyl-CoA + CO2 + NADH + H+ (R08549, EC 1.2.1.105). Catalysed by 2-oxoglutarate dehydrogenase E1 component: FVRRES_07396; dihydrolipoyl dehydrogenase: FVRRES_12853; 2-oxoglutarate dehydrogenase E2 component (dihydrolipoamide succinyltransferase): FVRRES_10330, FVRRES_12831.
- alpha-D-Glucose 6-phosphate <=> beta-D-Fructose 6-phosphate (R02740, EC 5.3.1.9). Catalysed by glucose-6-phosphate isomerase: FVRRES_09411.
- L-Serine => Ammonia + Pyruvate. L-Serine <=> Pyruvate + Ammonia (R00220, EC 4.3.1.17, 4.3.1.19). Catalysed by threonine dehydratase: FVRRES_00440, FVRRES_03544, FVRRES_06069; L-serine/L-threonine ammonia-lyase: FVRRES_11954.
- Formate => CO2. Formate + NAD+ <=> H+ + CO2 + NADH (R00519, EC 1.17.1.9). Catalysed by formate dehydrogenase: FVRRES_09726.
- D-Gluconic acid => 6-Phospho-D-gluconate. ATP + D-Gluconic acid <=> ADP + 6-Phospho-D-gluconate (R01737, EC 2.7.1.12). Catalysed by gluconokinase: FVRRES_01281, FVRRES_06796.
- Formaldehyde => Formate. S-Formylglutathione + H2O <=> Formate + Glutathione (R00527, EC 3.1.2.12). Catalysed by S-formylglutathione hydrolase: FVRRES_11394.
- Formaldehyde => Formate. Glutathione + Formaldehyde <=> S-(Hydroxymethyl)glutathione (R06982, EC 4.4.1.22). Catalysed by S-(hydroxymethyl)glutathione synthase: FVRRES_10138.
- Formaldehyde => Formate. S-(Hydroxymethyl)glutathione + NAD+ <=> S-Formylglutathione + NADH + H+ (R06983, EC 1.1.1.284). Catalysed by S-(hydroxymethyl)glutathione dehydrogenase / alcohol dehydrogenase: FVRRES_03640.
- Methanol => Formaldehyde. Methanol + Oxygen <=> Formaldehyde + Hydrogen peroxide (R00608, EC 1.1.3.13). Catalysed by alcohol oxidase: FVRRES_06632, FVRRES_12357.
- Formamide => Formate + Ammonia. Formamide + H2O <=> Formate + Ammonia (R00524, EC 3.5.1.49). Catalysed by formamidase: FVRRES_13911.
- D-Glucono-1,5-lactone => D-Gluconic acid. D-Glucono-1,5-lactone + H2O <=> D-Gluconic acid (R01519, EC 3.1.1.17). Catalysed by gluconolactonase: FVRRES_03782, FVRRES_06365, FVRRES_06836.

The pathway described above: Carbon metabolism - Fusarium venenatum
KEGG pathway fvn01200
Class: Pathway map

## Modules complete in this genome
- Serine biosynthesis, glycerate-3P => serine (M00020)
- Formaldehyde assimilation, xylulose monophosphate pathway (M00344)
- Citrate cycle, first carbon oxidation, oxaloacetate => 2-oxoglutarate (M00010)
- Citrate cycle, second carbon oxidation, 2-oxoglutarate => oxaloacetate (M00011)
- Glyoxylate cycle (M00012)
- Glycolysis, core module involving three-carbon compounds (M00002)
- Pentose phosphate pathway (Pentose phosphate cycle) (M00004)
- PRPP biosynthesis, ribose-5P => PRPP (M00005)
- Pentose phosphate pathway, oxidative phase, glucose-6P => ribulose-5P (M00006)
- Glycolysis (Embden-Meyerhof pathway), glucose => pyruvate (M00001)
- Pentose phosphate pathway, non-oxidative phase, fructose-6P => ribose-5P (M00007)
- Citrate cycle (TCA cycle, Krebs cycle) (M00009)
- Malonate semialdehyde pathway, propanoyl-CoA => acetyl-CoA (M00013)
- Glycine cleavage system (M00621)
- Pyruvate oxidation, pyruvate => acetyl-CoA (M00307)
